One subsystem of Elusimicrobium minutum Pei191 (ModelSEED/ProjectNotebooks), a genome-scale metabolic model of Elusimicrobium minutum Pei191: 7 reactions and 4 genes.
The model file names no subsystems; reactions are grouped by the subsystem or pathway that their identifiers have in BiGG, VMH, KEGG or MetaCyc, so a group may be only a fragment of its pathway.

reaction | equation | compartment | EC | gene rule | PMID
5-methyltetrahydrofolate:NADP+ oxidoreductase | 5-Methyltetrahydrofolate + NADP <-> NADPH + 5-10-Methylenetetrahydrofolate + H+ | cytosol | 1.5.1.20 | GAP | -
5,10-methylenetetrahydrofolate:NADP+ oxidoreductase | 5-10-Methylenetetrahydrofolate + NADP <-> NADPH + 5-10-Methenyltetrahydrofolate | cytosol | 1.5.1.5 | peg_267 | -
5-Formiminotetrahydrofolate ammonia-lyase (cyclizing) | 2 H+ + 5-Formiminotetrahydrofolate <-> 5-10-Methenyltetrahydrofolate + NH3 | cytosol | 4.3.1.4 | peg_1296 | -
5,10-Methenyltetrahydrofolate 5-hydrolase(decyclizing) | H2O + 5-10-Methenyltetrahydrofolate <-> 10-Formyltetrahydrofolate + H+ | cytosol | 3.5.4.9 | peg_267 or peg_1102 | -
Formate:tetrahydrofolate ligase (ADP-forming) | ATP + Formate + Tetrahydrofolate <-> 10-Formyltetrahydrofolate + ADP + Phosphate | cytosol | 6.3.4.3 | peg_1102 | -
5,6,7,8-Tetrahydrofolate:NADP+ oxidoreductase | Tetrahydrofolate + NADP <-> NADPH + H+ + Dihydrofolate | cytosol | 1.5.1.3 | GAP | -
Dihydrofolate:NADP+ oxidoreductase | NADP + Dihydrofolate <-> NADPH + Folate + H+ | cytosol | 1.5.1.3 | GAP | -

Subsystem: One carbon pool by folate